One subsystem of AGORA 1.03 Capnocytophaga granulosa ATCC 51502, a genome-scale metabolic model of Capnocytophaga granulosa ATCC 51502: 7 reactions and 4 genes.

1. L,L-diaminopimelate aminotransferase
   LL-2,6-Diaminoheptanedioate + 2-Oxoglutarate <=> L-glutamate(1-) + H2O + H+ + 2,3,4,5-Tetrahydrodipicolinate  (cytosol)

2. Dihydrodipicolinate reductase (NADPH), reversible
   2,3-Dihydrodipicolinate + H+ + NADPH <=> NADP+ + 2,3,4,5-Tetrahydrodipicolinate  (cytosol)

3. tetrahydrodipicolinate succinylase, EC 2.3.1.117
   H2O + Succinyl-CoA + 2,3,4,5-Tetrahydrodipicolinate => CoA + N-Succinyl-2-L-amino-6-oxoheptanedioate  (cytosol)
   Genes: g.32240.CDS.474 or g.32240.CDS.474

4. Lysine biosynthesis AAA pathway 2/AcetylCoA to Lysine
   N2-Acetyl-L-aminoadipyl-delta-phosphate + NADPH => N2-Acetyl-L-aminoadipate semialdehyde + NADP+ + phosphate  (cytosol)
   Genes: g.32240.CDS.196

5. diaminopimelate epimerase, EC 5.1.1.7
   LL-2,6-Diaminoheptanedioate <=> meso-2,6-Diaminoheptanedioate  (cytosol)
   Genes: g.32240.CDS.127

6. diaminopimelate decarboxylase, EC 4.1.1.20
   meso-2,6-Diaminoheptanedioate + H+ => CO2 + L-lysinium(1+)  (cytosol)
   Genes: g.32240.CDS.669

7. L-2-Amino-6-oxopimelate conversion to 2,3,4,5-Tetrahydrodipicolinate (spontaneous)
   L-2-Amino-6-oxopimelate => H2O + H+ + 2,3,4,5-Tetrahydrodipicolinate  (cytosol)
   Genes: unknown gene

Subsystem: Lysine metabolism